Cardiolipin Biosynthesis CL(12:0/14:0/16:1(11Z)/24:1(11Z)) (PW006224)

Organism: Saccharomyces cerevisiae S288C
Source: YMDB

Reactions of these enzymes among the pathway's metabolites
1. PA(12:0/14:0) + Hydrogen Ion + Cytidine triphosphate => Pyrophosphate + CDP-DG(12:0/14:0); enzyme: Phosphatidate cytidylyltransferase (CDS1), Phosphatidate cytidylyltransferase, mitochondrial (TAM41)
2. CDP-DG(12:0/14:0) + Glycerol 3-phosphate => PGP(16:0/16:0) + Hydrogen Ion + Cytidine monophosphate; enzyme: CDP-diacylglycerol--glycerol-3-phosphate 3-phosphatidyltransferase (PGS1)
3. PGP(16:0/16:0) + water => phosphate + PG(16:0/16:0); enzyme: Phosphatidylglycerophosphatase GEP4, mitochondrial (GEP4)
4. PG(16:0/16:0) + CDP-DG(16:1(11Z)/24:1(11Z)) => Cytidine monophosphate + Hydrogen Ion + CL(12:0/14:0/16:1(11Z)/24:1(11Z)); enzyme: Cardiolipin synthase (CRD1)
5. CL(12:0/14:0/16:1(11Z)/24:1(11Z)) => 1-MLCL(0:0/16:0/16:0/16:0); enzyme: Cld1p (N1P9W4)
6. 2-MLCL(16:0/16:0/16:0/0:0) => CL(12:0/14:0/16:1(11Z)/24:1(11Z)); enzyme: Taz1p (N1NWI7)

Proteins
Probable 1-acyl-sn-glycerol-3-phosphate acyltransferase (SLC1, YDL052C, P33333); Glycerol-3-phosphate O-acyltransferase 1 (GPT1, YBL011W, P32784); Glycerol-3-phosphate O-acyltransferase 2 (GPT2, YKR067W, P36148); Lysophospholipid acyltransferase (ALE1, YOR175C, Q08548); CDP-diacylglycerol--glycerol-3-phosphate 3-phosphatidyltransferase (PGS1, YCL004W, P25578); Phosphatidate cytidylyltransferase (CDS1, YBR029C, P38221); Cardiolipin synthase (CRD1, YDL142C, Q07560); Lipase 5 (TGL5, YOR081C, Q12043); Lipase 4 (TGL4, YKR089C, P36165); Phosphatidylglycerophosphatase GEP4, mitochondrial (GEP4, YHR100C, P38812); Taz1p (N1NWI7); Cld1p (N1P9W4); Mitochondrial distribution and morphology protein 35 (MDM35, YKL053C-A, O60200); Mitochondrial distribution and morphology protein 10 (MDM10, YAL010C, P18409); Maintenance of mitochondrial morphology protein 1 (MMM1, YLL006W, P41800); Mitochondrial distribution and morphology protein 34 (MDM34, YGL219C, P53083); Phosphatidate cytidylyltransferase, mitochondrial (TAM41, YGR046W, P53230); Protein UPS1, mitochondrial (UPS1, YLR193C, Q05776); Lysophosphatidic acid:oleoyl-CoA acyltransferase 1 (LOA1, YPR139C, Q06508); Mitochondrial distribution and morphology protein 12 (MDM12, YOL009C, Q92328)

Metabolites
Coenzyme A; Glycerol 3-phosphate; Pyrophosphate; LPA(16:0/0:0); Cytidine triphosphate; Palmityl-CoA; Dihydroxyacetone phosphate; Cytidine monophosphate; NADPH; NADP; hexadec-2-enoyl-CoA; palmitoyl-CoA; hydron; water; phosphate; PA(16:0/16:1(9Z)); CL(12:0/14:0/16:1(11Z)/24:1(11Z)); 1-MLCL(0:0/16:0/16:0/16:0); 2-MLCL(16:0/16:0/16:0/0:0); CDP-DG(12:0/14:0); CDP-DG(16:1(11Z)/24:1(11Z)); PA(12:0/14:0); PGP(16:0/16:0); PG(16:0/16:0); Glycerone phosphate